One subsystem of GCF_022845735.1 (pascalaldo/bigg_models_data), a genome-scale metabolic model of an organism or community that the file does not name: 7 reactions and 4 genes.
The model file names no subsystems; reactions are grouped by the subsystem or pathway that their identifiers have in BiGG, VMH, KEGG or MetaCyc, so a group may be only a fragment of its pathway.

- DGDP + H+ + Phosphoenolpyruvate => DGTP + Pyruvate in the cytosol. DGTP:pyruvate 2-O-phosphotransferase, cytosol (EC 2.7.1.40), encoded by CLOINNGCF_022845735_10620.
- ATP + Reduced FMN => DATP + FMN C17H19N4O9P + H2O in the cytosol. ANTDR, encoded by CLOINNGCF_022845735_00170.
- ATP + GTP + 6 H+ => AMP + PppGpp in the cytosol. GDPDPKE, encoded by CLOINNGCF_022845735_13375.
- H2O + PppGpp => GTP + 7 H+ + Diphosphate in the cytosol. PPGPPDPE, encoded by CLOINNGCF_022845735_13375.
- ATP + IDP <=> ADP + ITP in the cytosol. Nucleoside diphosphate kinase  ATPIDP (EC 2.7.4.6), encoded by CLOINNGCF_022845735_19405.
- Reduced FMN + GTP => DGTP + FMN C17H19N4O9P + H2O in the cytosol. RNTR2_2, encoded by CLOINNGCF_022845735_00170.
- DADP + H+ + Phosphoenolpyruvate => DATP + Pyruvate in the cytosol. DATP:pyruvate O2-phosphotransferase Purine metabolism EC:2.7.1.40, encoded by CLOINNGCF_022845735_10620.

Genes: CLOINNGCF_022845735_10620, CLOINNGCF_022845735_00170, CLOINNGCF_022845735_13375, CLOINNGCF_022845735_19405

Subsystem: Purine metabolism